One subsystem of Eggerthella lenta A2 (maitevs/proyecto_redes), a genome-scale metabolic model of Eggerthella lenta: 72 reactions and 114 genes.
The model file names no subsystems; reactions are grouped by the subsystem or pathway that their identifiers have in BiGG, VMH, KEGG or MetaCyc, so a group may be only a fragment of its pathway.

1. Pyridoxal Kinase, EC 2.7.1.35
   ATP-energy + Pyridoxal -> ADP + H+ + Pyridoxal 5-phosphate  (cytosol)
   Genes: Eggerthella_lenta_A2_CDS_2991 or Eggerthella_lenta_A2_CDS_2991_CDS or Eggerthella_lenta_A2_CDS_1374_CDS or Eggerthella_lenta_A2_CDS_1374

2. Cobinamide adenyltransferase, EC 2.5.1.17
   ATP-energy + Cobinamide + H+ <-> Adenosyl cobinamide + Triphosphate(5-)  (cytosol)
   Genes: Eggerthella_lenta_A2_CDS_934_CDS or Eggerthella_lenta_A2_CDS_934

3. Adenosyl cobinamide kinase, EC 2.7.1.156
   Adenosyl cobinamide + ATP-energy -> Adenosyl cobinamide phosphate + ADP + H+  (cytosol)

4. Adenosyl cobinamide phosphate guanyltransferase, EC 2.7.7.62
   Adenosyl cobinamide phosphate + GTP + H+ -> Adenosine-GDP-cobinamide + Diphosphate  (cytosol)

5. Adenosylcobalamin 5-phosphate synthase, EC 2.7.8.26
   Adenosine-GDP-cobinamide + N1-(alpha-D-ribosyl)-5,6-dimethylbenzimidazole -> Adenosylcobalamin + GMP + H+  (cytosol)

6. Chorismate pyruvate lyase, EC 4.1.3.40
   Chorismate -> 4-hydroxybenzoate + Pyruvate  (cytosol)

7. Hydroxybenzoate octaprenyltransferase, EC 2.5.1.39
   All-trans-Octaprenyl diphosphate + 4-hydroxybenzoate -> Diphosphate + 3-Octaprenyl-4-hydroxybenzoate + H+  (cytosol)

8. Octaprenyl-hydroxybenzoate decarboxylase, EC 4.1.1.98
   3-Octaprenyl-4-hydroxybenzoate + H+ -> 2-Octaprenylphenol + CO2  (cytosol)

9. 2-Octaprenylphenol hydroxylase (anaerobic)
   2-Octaprenylphenol + 2 ATP-energy + 3 H2O + NAD+ -> 2-Octaprenyl-6-hydroxyphenol + 2 ADP + 3 H+ + NADH + 2 phosphate  (cytosol)

10. 2-octaprenyl-6-hydroxyphenol methylase, EC 2.1.1.222
   2-Octaprenyl-6-hydroxyphenol + S-Adenosyl-L-methionine -> 2-Octaprenyl-6-methoxyphenol + S-Adenosyl-L-homocysteine + H+  (cytosol)

11. 2-octaprenyl-6-methoxyphenol hydroxylase (anaerobic)
   2-Octaprenyl-6-methoxyphenol + 2 ATP-energy + 3 H2O + NAD+ -> 2-Octaprenyl-6-methoxy-1,4-benzoquinol + 2 ADP + 3 H+ + NADH + 2 phosphate  (cytosol)

12. 2-Octaprenyl-6-methoxy-benzoquinol methylase, EC 2.1.1.201
   2-Octaprenyl-6-methoxy-1,4-benzoquinol + S-Adenosyl-L-methionine -> 2-Octaprenyl-3-methyl-6-methoxy- 1,4-benzoquinol + S-Adenosyl-L-homocysteine + H+  (cytosol)

13. 2-Octaprenyl-3-methyl-6-methoxy-1,4-benzoquinol hydroxylase (anaerobic)
   2-Octaprenyl-3-methyl-6-methoxy- 1,4-benzoquinol + 2 ATP-energy + 3 H2O + NAD+ -> 2-Octaprenyl-3-methyl-5-hydroxy-6-methoxy-1,4-benzoquinol + 2 ADP + 3 H+ + NADH + 2 phosphate  (cytosol)

14. 3-Dimethylubiquinonol 3-methyltransferase, EC 2.1.1.64
   2-Octaprenyl-3-methyl-5-hydroxy-6-methoxy-1,4-benzoquinol + S-Adenosyl-L-methionine -> S-Adenosyl-L-homocysteine + H+ + Ubiquinol-8  (cytosol)

15. 1-deoxy-D-xylulose 5-phosphate synthase, EC 2.2.1.7
   Glyceraldehyde 3-phosphate + H+ + Pyruvate -> CO2 + 1-deoxy-D-xylulose 5-phosphate  (cytosol)
   Genes: Eggerthella_lenta_A2_CDS_2720 or Eggerthella_lenta_A2_CDS_2720_CDS

16. Thiazole phosphate synthesis
   ATP-energy + L-cysteine + 1-deoxy-D-xylulose 5-phosphate + L-tyrosine -> 4-Hydroxy-benzyl alcohol + 4-Methyl-5-(2-phosphoethyl)-thiazole + L-alanine + AMP + CO2 + H2O + Diphosphate  (cytosol)
   Genes: (Eggerthella_lenta_A2_CDS_1655_CDS or Eggerthella_lenta_A2_CDS_1655) and (Eggerthella_lenta_A2_CDS_1653_CDS or Eggerthella_lenta_A2_CDS_1653) and unknown genes and (Eggerthella_lenta_A2_CDS_1654_CDS or Eggerthella_lenta_A2_CDS_1654) and (Eggerthella_lenta_A2_CDS_1587_CDS or Eggerthella_lenta_A2_CDS_1587)

17. Thiamine-phosphate diphosphorylase, EC 2.5.1.3
   2-Methyl-4-amino-5-hydroxymethylpyrimidine diphosphate + 4-Methyl-5-(2-phosphoethyl)-thiazole + H+ -> Diphosphate + Thiamin monophosphate  (cytosol)
   Genes: Eggerthella_lenta_A2_CDS_2129_CDS or Eggerthella_lenta_A2_CDS_2129

18. Oxygen Independent coproporphyrinogen-III oxidase, EC 1.3.98.3, 1.3.99.22
   2 S-Adenosyl-L-methionine + Coproporphyrinogen III -> 2 CO2 + 2 5-Deoxyadenosine + 2 L-methionine + Protoporphyrinogen IX  (cytosol)

19. 5-deoxyadenosine nuclosidase
   5-Deoxyadenosine + H2O -> 5-deoxyribose + Adenine  (cytosol)

20. 3-methyl-2-oxobutanoate hydroxymethyltransferase, EC 2.1.2.11
   3-methyl-2-oxobutanoate + H2O + 5,10-Methylenetetrahydrofolate -> 2-Dehydropantoate + 5,6,7,8-Tetrahydrofolate  (cytosol)
   Genes: Eggerthella_lenta_A2_CDS_2662 or Eggerthella_lenta_A2_CDS_2662_CDS or Eggerthella_lenta_A2_CDS_2340_CDS or Eggerthella_lenta_A2_CDS_2340

21. Acyl-carrier protein synthase, EC 2.7.8.7
   Apoprotein [Acyl Carrier Protein] + CoA -> Acyl carrier protein + H+ + Adenosine 3,5-bismonophosphate(4-)  (cytosol)
   Genes: Eggerthella_lenta_A2_CDS_2287_CDS or Eggerthella_lenta_A2_CDS_2287 or Eggerthella_lenta_A2_CDS_1311 or Eggerthella_lenta_A2_CDS_1311_CDS

22. Aspartate 1-Decarboxylase, EC 4.1.1.11, 4.1.1.15
   L-aspartate + H+ -> Beta-alanine + CO2  (cytosol)
   Genes: Eggerthella_lenta_A2_CDS_225_CDS or Eggerthella_lenta_A2_CDS_225

23. Pantothenate synthase, EC 6.3.2.1
   Beta-alanine + ATP-energy + (R)-Pantoate -> AMP + H+ + (R)-Pantothenate + Diphosphate  (cytosol)
   Genes: Eggerthella_lenta_A2_CDS_2663_CDS or Eggerthella_lenta_A2_CDS_2663

24. Pantothenate Kinase, EC 2.7.1.33
   ATP-energy + (R)-Pantothenate -> D-4-Phosphopantothenate + ADP + H+  (cytosol)
   Genes: Eggerthella_lenta_A2_CDS_1627 or Eggerthella_lenta_A2_CDS_2861 or Eggerthella_lenta_A2_CDS_1627_CDS or Eggerthella_lenta_A2_CDS_2861_CDS

25. Coproporphyrinogen Oxidase (O2 Required), EC 1.3.3.3
   Coproporphyrinogen III + 2 H+ + O2 -> 2 CO2 + 2 H2O + Protoporphyrinogen IX  (cytosol)
   Genes: Eggerthella_lenta_A2_CDS_642_CDS or Eggerthella_lenta_A2_CDS_1539_CDS or Eggerthella_lenta_A2_CDS_1539 or Eggerthella_lenta_A2_CDS_642 or Eggerthella_lenta_A2_CDS_346_CDS or Eggerthella_lenta_A2_CDS_346

26. Dihydrofolate synthase, EC 6.3.2.12, 6.3.2.17
   ATP-energy + Dihydropteroate + L-glutamate -> ADP + 7,8-Dihydrofolate + H+ + phosphate  (cytosol)
   Genes: (Eggerthella_lenta_A2_CDS_2087 or Eggerthella_lenta_A2_CDS_2087_CDS or Eggerthella_lenta_A2_CDS_2086 or Eggerthella_lenta_A2_CDS_2086_CDS) and (Eggerthella_lenta_A2_CDS_2087 or Eggerthella_lenta_A2_CDS_2087_CDS or Eggerthella_lenta_A2_CDS_2086 or Eggerthella_lenta_A2_CDS_2086_CDS)

27. Dephospho Coenzyme A Kinase, EC 2.7.1.24
   ATP-energy + Dephospho-CoA -> ADP + CoA + H+  (cytosol)

28. Erythrose 4-phosphate dehydrogenase, EC 1.2.1.72
   D-Erythrose 4-phosphate + H2O + NAD+ <-> 4-Phospho-D-erythronate + 2 H+ + NADH  (cytosol)
   Genes: Eggerthella_lenta_A2_CDS_1663_CDS or Eggerthella_lenta_A2_CDS_1663

29. GTP Cyclohydrolase I, EC 3.5.4.16
   GTP + H2O -> 7,8-dihydroneopterin 3-triphosphate(4-) + Formate + H+  (cytosol)
   Genes: Eggerthella_lenta_A2_CDS_195_CDS or Eggerthella_lenta_A2_CDS_195 or Eggerthella_lenta_A2_CDS_1869 or Eggerthella_lenta_A2_CDS_1869_CDS

30. GTP diphosphokinase, EC 2.7.6.5
   ATP-energy + GTP -> AMP + Guanosine 3-diphosphate 5-triphosphate + H+  (cytosol)
   Genes: Eggerthella_lenta_A2_CDS_2022_CDS or Eggerthella_lenta_A2_CDS_2022 or Eggerthella_lenta_A2_CDS_289_CDS or Eggerthella_lenta_A2_CDS_289

31. Hydroxyethylthiazole kinase, EC 2.7.1.50
   4-Methyl-5-(2-hydroxyethyl)-thiazole + ATP-energy -> 4-Methyl-5-(2-phosphoethyl)-thiazole + ADP + H+  (cytosol)
   Genes: Eggerthella_lenta_A2_CDS_2130 or Eggerthella_lenta_A2_CDS_2130_CDS

32. Hydroxymethylpyrimidine kinase (ATP), EC 2.7.1.49
   4-Amino-5-hydroxymethyl-2-methylpyrimidine + ATP-energy -> 4-Amino-2-methyl-5-phosphomethylpyrimidine + ADP + H+  (cytosol)
   Genes: Eggerthella_lenta_A2_CDS_2128_CDS or Eggerthella_lenta_A2_CDS_2128

33. Phosphomethylpyrimidine kinase, EC 2.7.4.7
   4-Amino-2-methyl-5-phosphomethylpyrimidine + ATP-energy -> 2-Methyl-4-amino-5-hydroxymethylpyrimidine diphosphate + ADP  (cytosol)
   Genes: Eggerthella_lenta_A2_CDS_2128_CDS or Eggerthella_lenta_A2_CDS_2128

34. 2-C-methyl-D-erythritol 4-phosphate cytidylyltransferase, EC 2.7.7.60
   2-C-methyl-D-erythritol 4-phosphate + CTP + H+ -> 4-(cytidine 5-diphospho)-2-C-methyl-D-erythritol + Diphosphate  (cytosol)
   Genes: Eggerthella_lenta_A2_CDS_2316_CDS or Eggerthella_lenta_A2_CDS_1950 or Eggerthella_lenta_A2_CDS_1950_CDS or Eggerthella_lenta_A2_CDS_2316

35. 4-(cytidine 5-diphospho)-2-C-methyl-D-erythritol kinase, EC 2.7.1.148
   4-(cytidine 5-diphospho)-2-C-methyl-D-erythritol + ATP-energy -> 2-phospho-4-(cytidine 5-diphospho)-2-C-methyl-D-erythritol + ADP + H+  (cytosol)
   Genes: Eggerthella_lenta_A2_CDS_159_CDS or Eggerthella_lenta_A2_CDS_159

36. 2-C-methyl-D-erythritol 2,4-cyclodiphosphate synthase, EC 4.6.1.12
   2-phospho-4-(cytidine 5-diphospho)-2-C-methyl-D-erythritol -> 2-C-methyl-D-erythritol 2,4-cyclodiphosphate + CMP  (cytosol)
   Genes: Eggerthella_lenta_A2_CDS_2314_CDS or Eggerthella_lenta_A2_CDS_2314

37. 2C-methyl-D-erythritol 2,4 cyclodiphosphate dehydratase
   2-C-methyl-D-erythritol 2,4-cyclodiphosphate + NADH -> 1-hydroxy-2-methyl-2-(E)-butenyl 4-diphosphate + H2O + NAD+  (cytosol)
   Genes: Eggerthella_lenta_A2_CDS_2641_CDS or Eggerthella_lenta_A2_CDS_2641

38. 1-hydroxy-2-methyl-2-(E)-butenyl 4-diphosphate reductase (dmpp), EC 1.17.1.2
   NADH + 1-hydroxy-2-methyl-2-(E)-butenyl 4-diphosphate + 2 H+ -> H2O + NAD+ + Dimethylallyl diphosphate  (cytosol)
   Genes: Eggerthella_lenta_A2_CDS_1259 or Eggerthella_lenta_A2_CDS_1259_CDS

39. Dimethylallyltranstransferase, EC 2.5.1.1
   Dimethylallyl diphosphate + Isopentenyl diphosphate -> Diphosphate + Geranyl diphosphate + H+  (cytosol)

40. Geranyltranstransferase, EC 2.5.1.10
   Geranyl diphosphate + Isopentenyl diphosphate -> Farnesyl diphosphate + Diphosphate  (cytosol)

41. Undecaprenyl diphosphate synthase, EC 2.5.1, 2.5.1.31, 2.5.1.
   Farnesyl diphosphate + 8 Isopentenyl diphosphate -> 8 Diphosphate + Undecaprenyl diphosphate  (cytosol)
   Genes: Eggerthella_lenta_A2_CDS_2647 or Eggerthella_lenta_A2_CDS_2647_CDS

42. 1-hydroxy-2-methyl-2-(E)-butenyl 4-diphosphate reductase (ipdp), EC 1.17.1.2
   H+ + 1-hydroxy-2-methyl-2-(E)-butenyl 4-diphosphate + NADH -> H2O + Isopentenyl diphosphate + NAD+  (cytosol)
   Genes: Eggerthella_lenta_A2_CDS_1259_CDS or Eggerthella_lenta_A2_CDS_1259

43. NAD Kinase, EC 2.7.1.23
   ATP-energy + NAD+ -> ADP + H+ + NADP+  (cytosol)
   Genes: Eggerthella_lenta_A2_CDS_2186_CDS or Eggerthella_lenta_A2_CDS_2186

44. NAD synthase (nh3), EC 6.3.1.5, 6.3.5.1
   ATP-energy + Deamino-NAD+ + Ammonium -> AMP + H+ + NAD+ + Diphosphate  (cytosol)
   Genes: Eggerthella_lenta_A2_CDS_2825_CDS or Eggerthella_lenta_A2_CDS_2825

45. Nicotinate-Nucleotide Diphosphorylase (Carboxylating), EC 2.4.2.19
   2 H+ + 5-Phospho-alpha-D-ribose 1-diphosphate + Quinolinate(2-) -> CO2 + Nicotinate-D-ribonucleotide + Diphosphate  (cytosol)
   Genes: Eggerthella_lenta_A2_CDS_2965_CDS or Eggerthella_lenta_A2_CDS_2965

46. Nicotinate-nucleotide dimethylbenzimidazole phosphoribosyltransferase, EC 2.4.2.21
   5,6-Dimethylbenzimidazole + Nicotinate-D-ribonucleotide -> N1-(5-Phospho-alpha-D-ribosyl)-5,6-dimethylbenzimidazole + H+ + Nicotinate  (cytosol)

47. Alpha-ribazole 5-phosphate phosphatase, EC 3.1.3.73
   N1-(5-Phospho-alpha-D-ribosyl)-5,6-dimethylbenzimidazole + H2O -> phosphate + N1-(alpha-D-ribosyl)-5,6-dimethylbenzimidazole  (cytosol)

48. O-Phospho-4-hydroxy-L-threonine:2-oxoglutarate aminotransferase, EC 2.6.1.52
   L-glutamate + 2-Oxo-3-hydroxy-4-phosphobutanoate <-> 2-Oxoglutarate + O-Phospho-4-hydroxy-L-threonine  (cytosol)
   Genes: Eggerthella_lenta_A2_CDS_1247 or Eggerthella_lenta_A2_CDS_1247_CDS

49. 4-Hydroxy-L-threonine synthase, EC 4.2.3, 4.2.3.1
   H2O + O-Phospho-4-hydroxy-L-threonine -> 4-Hydroxy-L-threonine + phosphate  (cytosol)
   Genes: Eggerthella_lenta_A2_CDS_689_CDS or Eggerthella_lenta_A2_CDS_689

50. Phosphopantothenoylcysteine Decarboxylase, EC 4.1.1.36
   N-((R)-4-Phosphopantothenoyl)-L-cysteine + H+ -> CO2 + Pantetheine 4-phosphate  (cytosol)
   Genes: (Eggerthella_lenta_A2_CDS_1452 or Eggerthella_lenta_A2_CDS_1452_CDS) and (Eggerthella_lenta_A2_CDS_1452 or Eggerthella_lenta_A2_CDS_1452_CDS)

51. Riboflavin Kinase, EC 2.7.1.26
   ATP-energy + Riboflavin -> ADP + FMN + H+  (cytosol)
   Genes: (Eggerthella_lenta_A2_CDS_1691_CDS or Eggerthella_lenta_A2_CDS_1691) and (Eggerthella_lenta_A2_CDS_1691_CDS or Eggerthella_lenta_A2_CDS_1691)

52. FMN Adenylyltransferase, EC 2.7.7.2
   ATP-energy + FMN -> Diphosphate + FAD  (cytosol)
   Genes: (Eggerthella_lenta_A2_CDS_1691 or Eggerthella_lenta_A2_CDS_1691_CDS) and (Eggerthella_lenta_A2_CDS_1691_CDS or Eggerthella_lenta_A2_CDS_1691)

53. Isochorismate synthase, EC 5.4.4.2
   Chorismate <-> Isochorismate  (cytosol)
   Genes: Eggerthella_lenta_A2_CDS_2975 or Eggerthella_lenta_A2_CDS_2975_CDS or Eggerthella_lenta_A2_CDS_2975_CDS or Eggerthella_lenta_A2_CDS_2975 or Eggerthella_lenta_A2_CDS_2975_CDS or Eggerthella_lenta_A2_CDS_2975

54. Nicotinamidase, EC 3.5.1.19
   H2O + Nicotinamide -> Nicotinate + Ammonium  (cytosol)
   Genes: Eggerthella_lenta_A2_CDS_281 or Eggerthella_lenta_A2_CDS_485_CDS or Eggerthella_lenta_A2_CDS_281_CDS or Eggerthella_lenta_A2_CDS_485

55. Pyridoxamine Kinase, EC 2.7.1.35
   ATP-energy + Pyridoxamine -> ADP + H+ + Pyridoxamine 5-phosphate  (cytosol)
   Genes: Eggerthella_lenta_A2_CDS_2991 or Eggerthella_lenta_A2_CDS_2991_CDS or Eggerthella_lenta_A2_CDS_1374 or Eggerthella_lenta_A2_CDS_1374_CDS

56. Pyridoxine Kinase, EC 2.7.1.35
   ATP-energy + Pyridoxine -> ADP + H+ + Pyridoxine 5-phosphate  (cytosol)
   Genes: Eggerthella_lenta_A2_CDS_2991_CDS or Eggerthella_lenta_A2_CDS_2991 or Eggerthella_lenta_A2_CDS_1374 or Eggerthella_lenta_A2_CDS_1374_CDS

57. 2-succinyl-6-hydroxy-2,4-cyclohexadiene-1-carboxylate synthase, EC 4.2.99.20
   2-Succinyl-5-enolpyruvyl-6-hydroxy-3-cyclohexene-1-carboxylate -> 2-Succinyl-6-hydroxy-2,4-cyclohexadiene-1-carboxylate + Pyruvate  (cytosol)
   Genes: Eggerthella_lenta_A2_CDS_2973 or Eggerthella_lenta_A2_CDS_2973_CDS

58. O-succinylbenzoate-CoA synthase, EC 4.2.1.113
   2-Succinyl-6-hydroxy-2,4-cyclohexadiene-1-carboxylate -> H2O + O-Succinylbenzoate  (cytosol)

59. O-succinylbenzoate-CoA ligase, EC 6.2.1.26
   ATP-energy + CoA + O-Succinylbenzoate -> AMP + Diphosphate + O-Succinylbenzoyl-CoA  (cytosol)
   Genes: Eggerthella_lenta_A2_CDS_2968 or Eggerthella_lenta_A2_CDS_2968_CDS

60. Naphthoate synthase, EC 4.1.3.36
   O-Succinylbenzoyl-CoA -> CoA + 1,4-Dihydroxy-2-naphthoate  (cytosol)
   Genes: Eggerthella_lenta_A2_CDS_2969_CDS or Eggerthella_lenta_A2_CDS_2969

61. 1,4-dihydroxy-2-naphthoate octaprenyltransferase, EC 2.5.1.74
   All-trans-Octaprenyl diphosphate + 1,4-Dihydroxy-2-naphthoate -> CO2 + Diphosphate + 2-Demethylmenaquinol 8  (cytosol)

62. S-adenosylmethione:2-demthylmenaquinole methyltransferase (menaquinone 8), EC 2.1.1.163
   2-Demethylmenaquinol 8 + S-Adenosyl-L-methionine -> S-Adenosyl-L-homocysteine + H+ + Menaquinol 8  (cytosol)

63. 1,4-dihydroxy-2-naphthoate octaprenyltransferase
   1,4-Dihydroxy-2-naphthoate + All-trans-Octaprenyl diphosphate -> 2-Demethylmenaquinone 8 + CO2 + H+ + Diphosphate  (cytosol)

64. 4-amino-2-methyl-5-phosphomethylpyrimidine synthetase
   5-amino-1-(5-phospho-D-ribosyl)imidazole + H2O + NAD+ -> 4-Amino-2-methyl-5-phosphomethylpyrimidine + 2 Formate + 3 H+ + NADH  (cytosol)

65. Nicotinamide-nucleotide adenylyltransferase, EC 2.7.7.1, 2.7.7.18
   ATP-energy + H+ + NMN -> NAD+ + Diphosphate  (cytosol)
   Genes: Eggerthella_lenta_A2_CDS_1908 or Eggerthella_lenta_A2_CDS_1908_CDS

66. Flavin reductase (NAD), EC 1.5.1.36, 1.5.1.41
   H+ + NADH + Riboflavin -> NAD+ + Reduced riboflavin  (cytosol)
   Genes: Eggerthella_lenta_A2_CDS_2856 or Eggerthella_lenta_A2_CDS_2856_CDS

67. Glutamate-1-semialdehyde aminotransferase, EC 5.4.3.8
   L-Glutamate 1-semialdehyde <-> 5-Amino-4-oxopentanoate  (cytosol)
   Genes: Eggerthella_lenta_A2_CDS_2132 or Eggerthella_lenta_A2_CDS_2132_CDS

68. Porphobilinogen Synthase, EC 4.2.1.24
   2 5-Amino-4-oxopentanoate -> H+ + 2 H2O + Porphobilinogen  (cytosol)
   Genes: Eggerthella_lenta_A2_CDS_2134 or Eggerthella_lenta_A2_CDS_2134_CDS

69. Hydroxymethylbilane Synthase, EC 2.5.1.61, 4.3.1.8
   H2O + 4 Porphobilinogen -> Hydroxymethylbilane + 4 Ammonium  (cytosol)
   Genes: Eggerthella_lenta_A2_CDS_2137_CDS or Eggerthella_lenta_A2_CDS_2137

70. Uroporphyrinogen-Iii Synthase, EC 4.2.1.75
   Hydroxymethylbilane -> H2O + Uroporphyrinogen III  (cytosol)
   Genes: Eggerthella_lenta_A2_CDS_2136 or Eggerthella_lenta_A2_CDS_2136_CDS

71. Glutamyl-tRNA reductase, EC 1.2.1.70
   L-Glutamyl-tRNA(Glu) + H+ + NADPH -> L-Glutamate 1-semialdehyde + NADP+ + TRNA (Glu)  (cytosol)
   Genes: Eggerthella_lenta_A2_CDS_2138_CDS or Eggerthella_lenta_A2_CDS_2138

72. Glutamyl-tRNA synthetase, EC 6.1.1, 6.1.1.17, 6.1.1.24
   ATP-energy + L-glutamate + TRNA (Glu) -> AMP + L-Glutamyl-tRNA(Glu) + Diphosphate  (cytosol)
   Genes: Eggerthella_lenta_A2_CDS_1219 or Eggerthella_lenta_A2_CDS_1219_CDS

Genes: Eggerthella_lenta_A2_CDS_2991, Eggerthella_lenta_A2_CDS_2991_CDS, Eggerthella_lenta_A2_CDS_1374_CDS, Eggerthella_lenta_A2_CDS_1374, Eggerthella_lenta_A2_CDS_934_CDS, Eggerthella_lenta_A2_CDS_934, Eggerthella_lenta_A2_CDS_2662, Eggerthella_lenta_A2_CDS_2662_CDS, Eggerthella_lenta_A2_CDS_2340_CDS, Eggerthella_lenta_A2_CDS_2340, Eggerthella_lenta_A2_CDS_2663_CDS, Eggerthella_lenta_A2_CDS_2663, Eggerthella_lenta_A2_CDS_689_CDS, Eggerthella_lenta_A2_CDS_689, Eggerthella_lenta_A2_CDS_2287_CDS, Eggerthella_lenta_A2_CDS_2287, Eggerthella_lenta_A2_CDS_1311, Eggerthella_lenta_A2_CDS_1311_CDS, Eggerthella_lenta_A2_CDS_225_CDS, Eggerthella_lenta_A2_CDS_225, Eggerthella_lenta_A2_CDS_159_CDS, Eggerthella_lenta_A2_CDS_159, Eggerthella_lenta_A2_CDS_642_CDS, Eggerthella_lenta_A2_CDS_1539_CDS, Eggerthella_lenta_A2_CDS_1539, Eggerthella_lenta_A2_CDS_642, Eggerthella_lenta_A2_CDS_346_CDS, Eggerthella_lenta_A2_CDS_346, Eggerthella_lenta_A2_CDS_2087, Eggerthella_lenta_A2_CDS_2087_CDS, Eggerthella_lenta_A2_CDS_2086, Eggerthella_lenta_A2_CDS_2086_CDS, Eggerthella_lenta_A2_CDS_1259, Eggerthella_lenta_A2_CDS_1259_CDS, Eggerthella_lenta_A2_CDS_2720, Eggerthella_lenta_A2_CDS_2720_CDS, Eggerthella_lenta_A2_CDS_1663_CDS, Eggerthella_lenta_A2_CDS_1663, Eggerthella_lenta_A2_CDS_1691, Eggerthella_lenta_A2_CDS_1691_CDS, Eggerthella_lenta_A2_CDS_2132, Eggerthella_lenta_A2_CDS_2132_CDS, Eggerthella_lenta_A2_CDS_2138_CDS, Eggerthella_lenta_A2_CDS_2138, Eggerthella_lenta_A2_CDS_1219, Eggerthella_lenta_A2_CDS_1219_CDS, Eggerthella_lenta_A2_CDS_195_CDS, Eggerthella_lenta_A2_CDS_195, Eggerthella_lenta_A2_CDS_1869, Eggerthella_lenta_A2_CDS_1869_CDS, Eggerthella_lenta_A2_CDS_2022_CDS, Eggerthella_lenta_A2_CDS_2022, Eggerthella_lenta_A2_CDS_289_CDS, Eggerthella_lenta_A2_CDS_289, Eggerthella_lenta_A2_CDS_2130, Eggerthella_lenta_A2_CDS_2130_CDS, Eggerthella_lenta_A2_CDS_2137_CDS, Eggerthella_lenta_A2_CDS_2137, Eggerthella_lenta_A2_CDS_2128_CDS, Eggerthella_lenta_A2_CDS_2128, Eggerthella_lenta_A2_CDS_2641_CDS, Eggerthella_lenta_A2_CDS_2641, Eggerthella_lenta_A2_CDS_2314_CDS, Eggerthella_lenta_A2_CDS_2314, Eggerthella_lenta_A2_CDS_2316_CDS, Eggerthella_lenta_A2_CDS_1950, Eggerthella_lenta_A2_CDS_1950_CDS, Eggerthella_lenta_A2_CDS_2316, Eggerthella_lenta_A2_CDS_2186_CDS, Eggerthella_lenta_A2_CDS_2186, Eggerthella_lenta_A2_CDS_2825_CDS, Eggerthella_lenta_A2_CDS_2825, Eggerthella_lenta_A2_CDS_2965_CDS, Eggerthella_lenta_A2_CDS_2965, Eggerthella_lenta_A2_CDS_1247, Eggerthella_lenta_A2_CDS_1247_CDS, Eggerthella_lenta_A2_CDS_1627, Eggerthella_lenta_A2_CDS_2861, Eggerthella_lenta_A2_CDS_1627_CDS, Eggerthella_lenta_A2_CDS_2861_CDS, Eggerthella_lenta_A2_CDS_2134, Eggerthella_lenta_A2_CDS_2134_CDS, Eggerthella_lenta_A2_CDS_1452, Eggerthella_lenta_A2_CDS_1452_CDS, Eggerthella_lenta_A2_CDS_1655_CDS, Eggerthella_lenta_A2_CDS_1655, Eggerthella_lenta_A2_CDS_1653_CDS, Eggerthella_lenta_A2_CDS_1653, Eggerthella_lenta_A2_CDS_1654_CDS, Eggerthella_lenta_A2_CDS_1654, Eggerthella_lenta_A2_CDS_1587_CDS, Eggerthella_lenta_A2_CDS_1587, Eggerthella_lenta_A2_CDS_2129_CDS, Eggerthella_lenta_A2_CDS_2129, Eggerthella_lenta_A2_CDS_2136, Eggerthella_lenta_A2_CDS_2136_CDS, Eggerthella_lenta_A2_CDS_2975, Eggerthella_lenta_A2_CDS_2975_CDS, Eggerthella_lenta_A2_CDS_281, Eggerthella_lenta_A2_CDS_485_CDS, Eggerthella_lenta_A2_CDS_281_CDS, Eggerthella_lenta_A2_CDS_485, Eggerthella_lenta_A2_CDS_2969_CDS, Eggerthella_lenta_A2_CDS_2969, Eggerthella_lenta_A2_CDS_2973, Eggerthella_lenta_A2_CDS_2973_CDS, Eggerthella_lenta_A2_CDS_2968, Eggerthella_lenta_A2_CDS_2968_CDS, Eggerthella_lenta_A2_CDS_2647, Eggerthella_lenta_A2_CDS_2647_CDS, Eggerthella_lenta_A2_CDS_1908, Eggerthella_lenta_A2_CDS_1908_CDS, Eggerthella_lenta_A2_CDS_2856, Eggerthella_lenta_A2_CDS_2856_CDS

Subsystem: Cofactor and Prosthetic Group Biosynthesis